One subsystem of AGORA2 Streptococcus agalactiae str Gottschalk 998A, a genome-scale metabolic model of Streptococcus agalactiae str Gottschalk 998A, version 2.01: 4 reactions and 6 genes.

1. Retinol Dehydrogenase (All-Trans), EC 1.1.1.1, 1.1.1.105
   NAD+ + All-trans-Retinol ⇌ H+ + NADH + All-trans-Retinal  (cytosol)
   Genes: QOR44_RS07990 [WP_001200719.1] or SAG0215_RS118205 or SAG0215_RS118200

2. Retinol Isomerase (11-Cis), EC 5.2.1.7
   All-trans-Retinol ⇌ 11-cis-retinol  (cytosol)
   Genes: tpiA [WP_000087883.1]

3. Long-Chain-Alcohol O-Fatty-Acyltransferase, EC 2.3.1.75, 2.3.1.76, 2.3.1.135
   Palmitoyl-CoA (n-C16:0CoA) + 11-cis-retinol ⇌ 11-Cis-Retinyl-Palmitate + CoA  (cytosol)
   Genes: WP_032455489.1 or SAG0215_RS120200

4. Acyl-CoA:retinol O-acyltransferase
   Acyl coenzyme A + All-trans-Retinol ⇌ Retinyl Ester + CoA + H+  (cytosol)
   Genes: WP_032455489.1 or SAG0215_RS120200

Subsystem: Vitamin A metabolism